# Atrazine degradation - rtea
KEGG pathway rtea00791
Organism: rtea
Projected from a reference pathway through KEGG orthologs, so not all of it need apply to this organism.
Class: Metabolism > Xenobiotics biodegradation and metabolism

[Reactions]
  Urea => CO2. Urea + H2O <=> CO2 + 2 Ammonia (R00131, EC 3.5.1.5). Catalysed by urease subunit alpha: HK414_04675; urease subunit beta: HK414_04680, HK414_06015; urease subunit gamma: HK414_04690.
  Urea => HCO3-. Urea + 2 H2O <=> HCO3- + 2 Ammonia (R13420, EC 3.5.1.5). Catalysed by urease subunit alpha: HK414_04675; urease subunit beta: HK414_04680, HK414_06015; urease subunit gamma: HK414_04690.
  Biuret => Urea-1-carboxylate. Biuret + H2O <=> Urea-1-carboxylate + Ammonia (R05563, EC 3.5.1.84). Catalysed by biuret amidohydrolase: HK414_27685.
